EMBL GEMs Tyzzerella nexilis DSM 1787: Pyruvate metabolism
Organism: Tyzzerella nexilis DSM 1787
9 reactions and 11 genes.
The model file names no subsystems; reactions are grouped by the subsystem or pathway that their identifiers have in BiGG, VMH, KEGG or MetaCyc, so a group may be only a fragment of its pathway.

1. Acetate kinase, EC 2.7.2.15
   Acetate + ATP <=> Acetyl phosphate + ADP  (cytosol)
   Genes: AC6I4R_RS09740 [WP_004612496_1]

2. Phosphotransacetylase, EC 2.3.1.8
   Acetyl-CoA + Phosphate <=> Acetyl phosphate + CoA  (cytosol)
   Genes: pta [WP_004612495_1]

3. Alcohol dehydrogenase (ethanol), EC 1.1.1.71
   Ethanol + NAD+ <=> Acetaldehyde + H+ + NADH  (cytosol)
   Genes: adhE [WP_004614869_1]

4. Acetaldehyde dehydrogenase (acetylating), EC 1.2.1.10
   Acetaldehyde + CoA + NAD+ <=> Acetyl-CoA + H+ + NADH  (cytosol)
   Genes: adhE [WP_004614869_1] or (AC6I4R_RS15030 [WP_004613418_1] and AC6I4R_RS07260 [WP_004613986_1])

5. Aldose reductase (acetol)
   Acetol + H+ + NADPH => (S)-Propane-1,2-diol + NADP+  (cytosol)

6. Lactate racemase, EC 5.1.2.1
   L-Lactate <=> D-Lactate  (cytosol)

7. Sodium transport out via ABC system, EC 3.6.3.15, 3.6.3.7
   ATP [cytosol] + H2O [cytosol] + Sodium [cytosol] => ADP [cytosol] + H+ [cytosol] + Phosphate [cytosol] + Sodium [extracellular space]
   Genes: AC6I4R_RS05135 [WP_004614727_1] and AC6I4R_RS05130 [WP_004614728_1]

8. Oxaloacetate decarboxylase, EC 4.1.1.3
   H+ + Oxaloacetate => CO2 + Pyruvate  (cytosol)
   Genes: WP_004613805.1 or (WP_004613805.1 and AC6I4R_RS08130 [WP_004613806_1])

9. Pyruvate formate lyase, EC 2.3.1.54
   CoA + Pyruvate => Acetyl-CoA + Formate  (cytosol)
   Genes: pflB [WP_004612814_1] or (pflB [WP_004612814_1] and pflA [WP_004612816_1])